One subsystem of 303.754 (emmamglass/ProbioticsAndWomensHealth), a genome-scale metabolic model of Pseudomonas putida: 23 reactions and 23 genes.
The model file names no subsystems; reactions are grouped by the subsystem or pathway that their identifiers have in BiGG, VMH, KEGG or MetaCyc, so a group may be only a fragment of its pathway.
Gene identifiers with a prefix, such as ppuh:B479_19650, appear to be sequence matches in KEGG and can belong to other species.

1. 5-Carboxymethyl-2-Hydroxymuconate Delta2,Delta4-2-Oxo,Delta3-Isomerase, EC 5.3.3.10
   5-Carboxymethyl-2-hydroxymuconate <=> 5-Carboxy-2-oxohept-3-enedioate  (cytosol)
   Genes: ppuh:B479_19650

2. Adrenaline Oxidase, EC 1.4.3.4
   L-Adrenaline + H2O + O2 => H2O2 + Methanamine + 3,4-Dihydroxymandelaldehyde  (cytosol)
   Genes: psec:CCOS191_3239 or psec:CCOS191_3230 or ppuh:B479_24380

3. 3,4-Dihydroxyphenylglycolaldehyde Reductase, EC 1.1.1.1
   3,4-Dihydroxymandelaldehyde + NADH + H+ <=> 3,4-Dihydroxyphenylethyleneglycol + NAD  (cytosol)
   Genes: ppt:PPS_2229 or bul:BW21_1944 or bxe:Bxe_C1266 or rpe:RPE_2019 or bpt:Bpet3517 or ppt:PPS_3321 or reh:H16_B1699 or carg:RSJ17_17045 or ppg:PputGB1_1170 or rpha:AMC79_PA00205

4. Normetanephrine Oxidase, EC 1.4.3.4
   L-Normetanephrine + H2O + O2 => 3-Methoxy-4-hydroxyphenylglycolaldehyde + NH3 + H2O2  (cytosol)
   Genes: psec:CCOS191_3239 or psec:CCOS191_3230 or ppuh:B479_24380

5. Metanephrine Oxidase, EC 1.4.3.4
   L-Metanephrine + H2O + O2 => H2O2 + Methanamine + 3-Methoxy-4-hydroxyphenylglycolaldehyde  (cytosol)
   Genes: psec:CCOS191_3239 or psec:CCOS191_3230 or ppuh:B479_24380

6. 3-Methoxytyramine:Oxygen Oxidoreductase (Deaminating) (Copper-Containing), EC 1.4.3.4
   3-Methoxytyramine + H2O + O2 => 3-Methoxy-4-hydroxyphenylacetaldehyde + NH3 + H2O2  (cytosol)
   Genes: psec:CCOS191_3239 or psec:CCOS191_3230 or ppuh:B479_24380

7. Noradrenaline Oxidase, EC 1.4.3.4
   Arterenol + H2O + O2 => NH3 + H2O2 + 3,4-Dihydroxymandelaldehyde  (cytosol)
   Genes: psec:CCOS191_3239 or psec:CCOS191_3230 or ppuh:B479_24380

8. Iodide:hydrogen-peroxide oxidoreductase, EC 1.11.1.8
   2 L-Diiodotyrosine + H2O2 => T4 + 2 H2O + Dehydroalanine  (cytosol)
   Genes: pfla:Pflav_004530

9. Iodide:hydrogen-peroxide oxidoreductase, EC 1.11.1.8
   H+ + L-Diiodotyrosine + HI <=> I2 + 3-Iodo-L-tyrosine  (cytosol)
   Genes: pfla:Pflav_004530

10. Iodide:hydrogen-peroxide oxidoreductase, EC 1.11.1.8
   HI + 3-Iodo-L-tyrosine + H+ <=> I2 + L-Tyrosine  (cytosol)
   Genes: pfla:Pflav_004530

11. L Tyrosine Carboxy Lyase Tyramine Forming, EC 4.1.1.25, 4.1.1.28
   H+ + L-Tyrosine => Tyramine + CO2  (cytosol)
   Genes: ppuh:B479_10915

12. Tyramine:oxygen oxidoreductase(deaminating)(flavin-containing), EC 1.4.3.21, 1.4.3.4, 1.4.3.6
   H2O + O2 + Tyramine => 4-Hydroxyphenylacetaldehyde + NH3 + H2O2  (cytosol)
   Genes: psec:CCOS191_3239 or psec:CCOS191_3230 or ppuh:B479_24380

13. L-Tyrosine:oxygen oxidoreductase, EC 1.14.18.1
   O2 + 2 H+ + L-Tyrosine => H2O + L-Dopa  (cytosol)
   Genes: mbd:MEBOL_007060

14. 3,4-Dihydroxy-L-Phenylalanine Carboxy-Lyase, EC 4.1.1.25, 4.1.1.28
   L-Dopa + H+ => Dopamine + CO2  (cytosol)
   Genes: ppuh:B479_10915

15. 4-(2-Aminoethyl)-1,2-benzenediol:oxygen, EC 1.4.3.21, 1.4.3.4, 1.4.3.6
   H2O + O2 + Dopamine => Protocatechuatealdehyde + NH3 + H2O2  (cytosol)
   Genes: psec:CCOS191_3239 or psec:CCOS191_3230 or ppuh:B479_24380

16. 3,4-Dihydroxy-L-Phenylalanine:Oxygen 4,5-Oxidoreductase (Recyclizing), EC 1.13.11.-, 1.13.11.29
   O2 + L-Dopa => 4-(L-Alanin-3-yl)-2-hydroxy-cis,cis-muconate 6-semialdehyde + H+  (cytosol)
   Genes: mtv:RVBD_0781 or ppuh:B479_07280

17. L-Tyrosine,L-dopa:oxygen oxidoreductase, EC 1.10.3.1, 1.14.18.1
   O2 + L-Tyrosine => Dopaquinone + H2O  (cytosol)
   Genes: mbd:MEBOL_007060

18. Iodide:hydrogen-peroxide oxidoreductase, EC 1.11.1.8
   3-Iodo-L-tyrosine + H2O2 + L-Diiodotyrosine => T3 + 2 H2O + Dehydroalanine  (cytosol)
   Genes: pfla:Pflav_004530

19. 3-Fumarylpyruvate Fumarylhydrolase, EC 3.7.1.-, 3.7.1.20, 3.7.1.5
   3-Fumarylpyruvate + H2O => Pyruvate + H+ + Fumarate  (cytosol)
   Genes: geo:Geob_1584

20. 5,6-Dihydroxyindole:oxygen oxidoreductase, EC 1.14.18.1
   2 DHI + O2 => 2 Indole-5,6-quinone + 2 H2O  (cytosol)
   Genes: mbd:MEBOL_007060

21. Homogentisate 1,2-dioxygenase, EC 1.13.11.5
   O2 + Homogentisate => H+ + 4-Maleylacetoacetate  (cytosol)
   Genes: ppuh:B479_22365

22. Maleylacetoacetate Isomerase, Nucleus, EC 5.2.1.2
   4-Maleylacetoacetate <=> Fumarylacetoacetate  (cytosol)
   Genes: ppuh:B479_22355

23. 4-Fumarylacetoacetate fumarylhydrola, EC 3.7.1.2
   H2O + Fumarylacetoacetate => H+ + Fumarate + Acetoacetate  (cytosol)
   Genes: ppuh:B479_22360

Subsystem: Tyrosine metabolism